E. coli iJR904 (bioasp/meneco-pp): Folate Metabolism
Organism: an organism or community that the file does not name
5 reactions.
The model file names no subsystems; reactions are grouped by the subsystem or pathway that their identifiers have in BiGG, VMH, KEGG or MetaCyc, so a group may be only a fragment of its pathway.

1. Glycolaldehyde dehydrogenase, EC 1.2.1.21
   Glycolaldehyde + H2O + NAD+ -> 2 H+ + Glycolate C2H3O3 + NADH  (cytosol)

2. Aminomethyltransferase, EC 2.1.2.10
   5-Formyltetrahydrofolate + H+ -> 5,10-Methenyltetrahydrofolate + H2O  (cytosol)

3. Methenyltetrahydrofolate cyclohydrolase, EC 1.5.1.15, 3.5.4.9
   H2O + 5,10-Methenyltetrahydrofolate <-> 10-Formyltetrahydrofolate + H+  (cytosol)

4. Formyltetrahydrofolate deformylase, EC 3.5.1.10
   10-Formyltetrahydrofolate + H2O -> H+ + 5,6,7,8-Tetrahydrofolate + Formate  (cytosol)

5. Tetrahydrofolate aminomethyltransferase, EC 2.1.2.10
   H2O + 5,10-Methenyltetrahydrofolate -> H+ + 5-Formyltetrahydrofolate  (cytosol)